Metabolic pathways - Rubripirellula lacrimiformis (part 1 of 6)
KEGG pathway rlc01100
Organism: Rubripirellula lacrimiformis (Prokaryotes > Bacteria > Planctomycetota > Rubripirellula)
The steps and any description are KEGG's general ones. This genome's genes are matched to them by orthology.
Only part of this genome's gene assignments is listed here.
Class: Pathway map

Fatty acid biosynthesis, elongation (module M00083, complete in this genome):
(1) Acetyl-[acyl-carrier protein] + Malonyl-[acyl-carrier protein] <=> Acetoacetyl-[acp]. Acetyl-[acyl-carrier protein] + Malonyl-[acyl-carrier protein] <=> Acetoacetyl-[acp] + CO2 + Acyl-carrier protein (R04355, EC 2.3.1.179). Catalysed by 3-oxoacyl-[acyl-carrier-protein] synthase II: fabF_1 (K227x_06880), fabF_2 (K227x_12280), fabF_3 (K227x_14080), fabF_4 (K227x_20970), fabF_5 (K227x_52900).
(2) Acetoacetyl-[acp] <=> (3R)-3-Hydroxybutanoyl-[acyl-carrier protein]. (3R)-3-Hydroxybutanoyl-[acyl-carrier protein] + NADP+ <=> Acetoacetyl-[acp] + NADPH + H+ (R04533, EC 1.1.1.100). Catalysed by 3-oxoacyl-[acyl-carrier protein] reductase: ycdF (K227x_03510), fabG_1 (K227x_14100), fabG_2 (K227x_14740), fabG_3 (K227x_17260).
(3) (3R)-3-Hydroxybutanoyl-[acyl-carrier protein] <=> But-2-enoyl-[acyl-carrier protein]. (3R)-3-Hydroxybutanoyl-[acyl-carrier protein] <=> But-2-enoyl-[acyl-carrier protein] + H2O (R04428, EC 4.2.1.59). Catalysed by 3-hydroxyacyl-[acyl-carrier-protein] dehydratase: fabZ_1 (K227x_06890), fabZ_2 (K227x_06910), fabZ_3 (K227x_20160), fabZ_4 (K227x_44590).
(4) But-2-enoyl-[acyl-carrier protein] <=> Butyryl-[acp]. Butyryl-[acp] + NAD+ <=> But-2-enoyl-[acyl-carrier protein] + NADH + H+ (R04429, EC 1.3.1.9). Catalysed by enoyl-[acyl-carrier protein] reductase I: fabI_1 (K227x_01930), fabI_2 (K227x_20150). Alternatively: Butyryl-[acp] + NADP+ <=> But-2-enoyl-[acyl-carrier protein] + NADPH + H+ (R04430, EC 1.3.1.10). Catalysed by enoyl-[acyl-carrier protein] reductase I: fabI_1, fabI_2.
(5) Butyryl-[acp] + Malonyl-[acyl-carrier protein] <=> 3-Oxohexanoyl-[acp]. Butyryl-[acp] + Malonyl-[acyl-carrier protein] <=> 3-Oxohexanoyl-[acp] + CO2 + Acyl-carrier protein (R04952, EC 2.3.1.179). Catalysed by 3-oxoacyl-[acyl-carrier-protein] synthase II: fabF_1, fabF_2, fabF_3, fabF_4, fabF_5.
(6) 3-Oxohexanoyl-[acp] <=> (3R)-3-Hydroxyhexanoyl-[acyl-carrier protein]. (3R)-3-Hydroxyhexanoyl-[acyl-carrier protein] + NADP+ <=> 3-Oxohexanoyl-[acp] + NADPH + H+ (R04953, EC 1.1.1.100). Catalysed by 3-oxoacyl-[acyl-carrier protein] reductase: ycdF, fabG_1, fabG_2, fabG_3.
(7) (3R)-3-Hydroxyhexanoyl-[acyl-carrier protein] <=> trans-Hex-2-enoyl-[acp]. (3R)-3-Hydroxyhexanoyl-[acyl-carrier protein] <=> trans-Hex-2-enoyl-[acp] + H2O (R04954, EC 4.2.1.59). Catalysed by 3-hydroxyacyl-[acyl-carrier-protein] dehydratase: fabZ_1, fabZ_2, fabZ_3, fabZ_4.
(8) trans-Hex-2-enoyl-[acp] <=> Hexanoyl-[acp]. Hexanoyl-[acp] + NAD+ <=> trans-Hex-2-enoyl-[acp] + NADH + H+ (R04955, EC 1.3.1.9). Catalysed by enoyl-[acyl-carrier protein] reductase I: fabI_1, fabI_2. Alternatively: Hexanoyl-[acp] + NADP+ <=> trans-Hex-2-enoyl-[acp] + NADPH + H+ (R04956, EC 1.3.1.10). Catalysed by enoyl-[acyl-carrier protein] reductase I: fabI_1, fabI_2.
(9) Hexanoyl-[acp] + Malonyl-[acyl-carrier protein] <=> 3-Oxooctanoyl-[acp]. Hexanoyl-[acp] + Malonyl-[acyl-carrier protein] <=> 3-Oxooctanoyl-[acp] + CO2 + Acyl-carrier protein (R04957, EC 2.3.1.179). Catalysed by 3-oxoacyl-[acyl-carrier-protein] synthase II: fabF_1, fabF_2, fabF_3, fabF_4, fabF_5.
(10) 3-Oxooctanoyl-[acp] <=> (3R)-3-Hydroxyoctanoyl-[acyl-carrier protein]. (3R)-3-Hydroxyoctanoyl-[acyl-carrier protein] + NADP+ <=> 3-Oxooctanoyl-[acp] + NADPH + H+ (R04536, EC 1.1.1.100). Catalysed by 3-oxoacyl-[acyl-carrier protein] reductase: ycdF, fabG_1, fabG_2, fabG_3.
(11) (3R)-3-Hydroxyoctanoyl-[acyl-carrier protein] <=> trans-Oct-2-enoyl-[acp]. (3R)-3-Hydroxyoctanoyl-[acyl-carrier protein] <=> trans-Oct-2-enoyl-[acp] + H2O (R04537, EC 4.2.1.59). Catalysed by 3-hydroxyacyl-[acyl-carrier-protein] dehydratase: fabZ_1, fabZ_2, fabZ_3, fabZ_4.
(12) trans-Oct-2-enoyl-[acp] <=> Octanoyl-[acp]. Octanoyl-[acp] + NAD+ <=> trans-Oct-2-enoyl-[acp] + NADH + H+ (R04958, EC 1.3.1.9). Catalysed by enoyl-[acyl-carrier protein] reductase I: fabI_1, fabI_2. Alternatively: Octanoyl-[acp] + NADP+ <=> trans-Oct-2-enoyl-[acp] + NADPH + H+ (R04959, EC 1.3.1.10). Catalysed by enoyl-[acyl-carrier protein] reductase I: fabI_1, fabI_2.
(13) Octanoyl-[acp] + Malonyl-[acyl-carrier protein] <=> 3-Oxodecanoyl-[acp]. Octanoyl-[acp] + Malonyl-[acyl-carrier protein] <=> 3-Oxodecanoyl-[acp] + CO2 + Acyl-carrier protein (R04960, EC 2.3.1.179). Catalysed by 3-oxoacyl-[acyl-carrier-protein] synthase II: fabF_1, fabF_2, fabF_3, fabF_4, fabF_5.
(14) 3-Oxodecanoyl-[acp] <=> (3R)-3-Hydroxydecanoyl-[acyl-carrier protein]. (3R)-3-Hydroxydecanoyl-[acyl-carrier protein] + NADP+ <=> 3-Oxodecanoyl-[acp] + NADPH (R04534, EC 1.1.1.100). Catalysed by 3-oxoacyl-[acyl-carrier protein] reductase: ycdF, fabG_1, fabG_2, fabG_3.
(15) (3R)-3-Hydroxydecanoyl-[acyl-carrier protein] <=> trans-Dec-2-enoyl-[acp]. (3R)-3-Hydroxydecanoyl-[acyl-carrier protein] <=> trans-Dec-2-enoyl-[acp] + H2O (R04535, EC 4.2.1.59). Catalysed by 3-hydroxyacyl-[acyl-carrier-protein] dehydratase: fabZ_1, fabZ_2, fabZ_3, fabZ_4.
(16) trans-Dec-2-enoyl-[acp] <=> Decanoyl-[acp]. Decanoyl-[acp] + NAD+ <=> trans-Dec-2-enoyl-[acp] + NADH + H+ (R04961, EC 1.3.1.9). Catalysed by enoyl-[acyl-carrier protein] reductase I: fabI_1, fabI_2. Alternatively: Decanoyl-[acp] + NADP+ <=> trans-Dec-2-enoyl-[acp] + NADPH + H+ (R04962, EC 1.3.1.10). Catalysed by enoyl-[acyl-carrier protein] reductase I: fabI_1, fabI_2.
(17) Decanoyl-[acp] + Malonyl-[acyl-carrier protein] <=> 3-Oxododecanoyl-[acp]. Decanoyl-[acp] + Malonyl-[acyl-carrier protein] <=> 3-Oxododecanoyl-[acp] + CO2 + Acyl-carrier protein (R04963, EC 2.3.1.179). Catalysed by 3-oxoacyl-[acyl-carrier-protein] synthase II: fabF_1, fabF_2, fabF_3, fabF_4, fabF_5.
(18) 3-Oxododecanoyl-[acp] <=> (3R)-3-Hydroxydodecanoyl-[acyl-carrier protein]. (3R)-3-Hydroxydodecanoyl-[acyl-carrier protein] + NADP+ <=> 3-Oxododecanoyl-[acp] + NADPH + H+ (R04964, EC 1.1.1.100). Catalysed by 3-oxoacyl-[acyl-carrier protein] reductase: ycdF, fabG_1, fabG_2, fabG_3.
(19) (3R)-3-Hydroxydodecanoyl-[acyl-carrier protein] <=> trans-Dodec-2-enoyl-[acp]. (3R)-3-Hydroxydodecanoyl-[acyl-carrier protein] <=> trans-Dodec-2-enoyl-[acp] + H2O (R04965, EC 4.2.1.59). Catalysed by 3-hydroxyacyl-[acyl-carrier-protein] dehydratase: fabZ_1, fabZ_2, fabZ_3, fabZ_4.
(20) trans-Dodec-2-enoyl-[acp] <=> Dodecanoyl-[acyl-carrier protein]. Dodecanoyl-[acyl-carrier protein] + NAD+ <=> trans-Dodec-2-enoyl-[acp] + NADH + H+ (R04724, EC 1.3.1.9). Catalysed by enoyl-[acyl-carrier protein] reductase I: fabI_1, fabI_2. Alternatively: Dodecanoyl-[acyl-carrier protein] + NADP+ <=> trans-Dodec-2-enoyl-[acp] + NADPH + H+ (R04725, EC 1.3.1.10). Catalysed by enoyl-[acyl-carrier protein] reductase I: fabI_1, fabI_2.
(21) Dodecanoyl-[acyl-carrier protein] + Malonyl-[acyl-carrier protein] <=> 3-Oxotetradecanoyl-[acp]. Dodecanoyl-[acyl-carrier protein] + Malonyl-[acyl-carrier protein] <=> 3-Oxotetradecanoyl-[acp] + CO2 + Acyl-carrier protein (R04726, EC 2.3.1.179). Catalysed by 3-oxoacyl-[acyl-carrier-protein] synthase II: fabF_1, fabF_2, fabF_3, fabF_4, fabF_5.
(22) 3-Oxotetradecanoyl-[acp] <=> (3R)-3-Hydroxytetradecanoyl-[acyl-carrier protein]. (3R)-3-Hydroxytetradecanoyl-[acyl-carrier protein] + NADP+ <=> 3-Oxotetradecanoyl-[acp] + NADPH + H+ (R04566, EC 1.1.1.100). Catalysed by 3-oxoacyl-[acyl-carrier protein] reductase: ycdF, fabG_1, fabG_2, fabG_3.
(23) (3R)-3-Hydroxytetradecanoyl-[acyl-carrier protein] <=> trans-Tetradec-2-enoyl-[acp]. (3R)-3-Hydroxytetradecanoyl-[acyl-carrier protein] <=> trans-Tetradec-2-enoyl-[acp] + H2O (R04568, EC 4.2.1.59). Catalysed by 3-hydroxyacyl-[acyl-carrier-protein] dehydratase: fabZ_1, fabZ_2, fabZ_3, fabZ_4.
(24) trans-Tetradec-2-enoyl-[acp] <=> Tetradecanoyl-[acp]. Tetradecanoyl-[acp] + NAD+ <=> trans-Tetradec-2-enoyl-[acp] + NADH + H+ (R04966, EC 1.3.1.9). Catalysed by enoyl-[acyl-carrier protein] reductase I: fabI_1, fabI_2. Alternatively: Tetradecanoyl-[acp] + NADP+ <=> trans-Tetradec-2-enoyl-[acp] + NADPH + H+ (R04967, EC 1.3.1.10). Catalysed by enoyl-[acyl-carrier protein] reductase I: fabI_1, fabI_2.
(25) Tetradecanoyl-[acp] + Malonyl-[acyl-carrier protein] <=> 3-Oxohexadecanoyl-[acp]. Tetradecanoyl-[acp] + Malonyl-[acyl-carrier protein] <=> 3-Oxohexadecanoyl-[acp] + CO2 + Acyl-carrier protein (R04968, EC 2.3.1.179). Catalysed by 3-oxoacyl-[acyl-carrier-protein] synthase II: fabF_1, fabF_2, fabF_3, fabF_4, fabF_5.
(26) 3-Oxohexadecanoyl-[acp] <=> (3R)-3-Hydroxypalmitoyl-[acyl-carrier protein]. (3R)-3-Hydroxypalmitoyl-[acyl-carrier protein] + NADP+ <=> 3-Oxohexadecanoyl-[acp] + NADPH + H+ (R04543, EC 1.1.1.100). Catalysed by 3-oxoacyl-[acyl-carrier protein] reductase: ycdF, fabG_1, fabG_2, fabG_3.
(27) (3R)-3-Hydroxypalmitoyl-[acyl-carrier protein] <=> trans-Hexadec-2-enoyl-[acp]. (3R)-3-Hydroxypalmitoyl-[acyl-carrier protein] <=> trans-Hexadec-2-enoyl-[acp] + H2O (R04544, EC 4.2.1.59). Catalysed by 3-hydroxyacyl-[acyl-carrier-protein] dehydratase: fabZ_1, fabZ_2, fabZ_3, fabZ_4.
(28) trans-Hexadec-2-enoyl-[acp] <=> Hexadecanoyl-[acp]. Hexadecanoyl-[acp] + NAD+ <=> trans-Hexadec-2-enoyl-[acp] + NADH + H+ (R04969, EC 1.3.1.9). Catalysed by enoyl-[acyl-carrier protein] reductase I: fabI_1, fabI_2. Alternatively: Hexadecanoyl-[acp] + NADP+ <=> trans-Hexadec-2-enoyl-[acp] + NADPH + H+ (R04970, EC 1.3.1.10). Catalysed by enoyl-[acyl-carrier protein] reductase I: fabI_1, fabI_2.

Citrate cycle (TCA cycle, Krebs cycle) (module M00009, complete in this genome):
(1) Acetyl-CoA + Oxaloacetate <=> Citrate. Citrate + CoA <=> Acetyl-CoA + H2O + Oxaloacetate (R00351, EC 2.3.3.1). Catalysed by citrate synthase: gltA2 (K227x_46330).
(2) Citrate <=> Isocitrate. Citrate <=> cis-Aconitate + H2O (R01325, EC 4.2.1.3). Catalysed by aconitate hydratase A / 2-methylisocitrate dehydratase: acn (K227x_18380). Then: Isocitrate <=> cis-Aconitate + H2O (R01900, EC 4.2.1.3). Catalysed by aconitate hydratase A / 2-methylisocitrate dehydratase: acn. Alternatively: Citrate <=> Isocitrate (R01324, EC 4.2.1.3). Catalysed by aconitate hydratase A / 2-methylisocitrate dehydratase: acn.
(3) Isocitrate <=> 2-Oxoglutarate. Isocitrate + NADP+ <=> Oxalosuccinate + NADPH + H+ (R01899, EC 1.1.1.42). Catalysed by isocitrate dehydrogenase: icd (K227x_25590). Then: Oxalosuccinate <=> 2-Oxoglutarate + CO2 (R00268, EC 1.1.1.42). Catalysed by isocitrate dehydrogenase: icd. Alternatively: Isocitrate + NADP+ <=> 2-Oxoglutarate + CO2 + NADPH + H+ (R00267, EC 1.1.1.42). Catalysed by isocitrate dehydrogenase: icd.
(4) 2-Oxoglutarate + Enzyme N6-(lipoyl)lysine => [Dihydrolipoyllysine-residue succinyltransferase] S-succinyldihydrolipoyllysine. 2-Oxoglutarate + Thiamin diphosphate <=> 3-Carboxy-1-hydroxypropyl-ThPP + CO2 (R00621, EC 1.2.4.2). Catalysed by 2-oxoglutarate dehydrogenase E1 component: sucA (K227x_08050). Then: 3-Carboxy-1-hydroxypropyl-ThPP + Enzyme N6-(lipoyl)lysine <=> [Dihydrolipoyllysine-residue succinyltransferase] S-succinyldihydrolipoyllysine + Thiamin diphosphate (R03316, EC 1.2.4.2). Catalysed by 2-oxoglutarate dehydrogenase E1 component: sucA. Alternatively: 2-Oxoglutarate + Enzyme N6-(lipoyl)lysine <=> [Dihydrolipoyllysine-residue succinyltransferase] S-succinyldihydrolipoyllysine + CO2 (R01700, EC 1.2.4.2). Catalysed by 2-oxoglutarate dehydrogenase E1 component: sucA.
(5) [Dihydrolipoyllysine-residue succinyltransferase] S-succinyldihydrolipoyllysine => Succinyl-CoA + Enzyme N6-(dihydrolipoyl)lysine. Succinyl-CoA + Enzyme N6-(dihydrolipoyl)lysine <=> CoA + [Dihydrolipoyllysine-residue succinyltransferase] S-succinyldihydrolipoyllysine (R02570, EC 2.3.1.61). Catalysed by 2-oxoglutarate dehydrogenase E2 component (dihydrolipoamide succinyltransferase): sucB (K227x_43340).
(6) Enzyme N6-(dihydrolipoyl)lysine <=> Enzyme N6-(lipoyl)lysine. Enzyme N6-(dihydrolipoyl)lysine + NAD+ <=> Enzyme N6-(lipoyl)lysine + NADH + H+ (R07618, EC 1.8.1.4). Catalysed by dihydrolipoyl dehydrogenase: lpdA (K227x_00590), lpdG (K227x_33130).
Alternative to steps 4-5: 2-Oxoglutarate <=> Succinyl-CoA. 2 Reduced ferredoxin + Succinyl-CoA + CO2 + 2 H+ <=> 2 Oxidized ferredoxin + 2-Oxoglutarate + CoA (R01197, EC 1.2.7.11, 1.2.7.3). Catalysed by 2-oxoglutarate/2-oxoacid ferredoxin oxidoreductase subunit alpha: korA (K227x_37650); 2-oxoglutarate/2-oxoacid ferredoxin oxidoreductase subunit beta: korB (K227x_37640).
(7) Succinyl-CoA <=> Succinate. ATP + Succinate + CoA <=> ADP + Orthophosphate + Succinyl-CoA (R00405, EC 6.2.1.5). Catalysed by succinyl-CoA synthetase alpha subunit: sucD_2 (K227x_15540); succinyl-CoA synthetase beta subunit: sucC (K227x_15550).
(8) Succinate <=> Fumarate. Quinone + Succinate <=> Hydroquinone + Fumarate (R02164, EC 1.3.5.1). Catalysed by succinate dehydrogenase flavoprotein subunit: frdA (K227x_36960); succinate dehydrogenase iron-sulfur subunit: frdB (K227x_36950); succinate dehydrogenase cytochrome b subunit: sdhC (K227x_36970).
(9) Fumarate <=> (S)-Malate. (S)-Malate <=> Fumarate + H2O (R01082, EC 4.2.1.2). Catalysed by fumarate hydratase, class II: fumC (K227x_27950).
(10) (S)-Malate <=> Oxaloacetate. (S)-Malate + NAD+ <=> Oxaloacetate + NADH + H+ (R00342, EC 1.1.1.37). Catalysed by malate dehydrogenase: mdh (K227x_12770).

Pentose phosphate pathway (Pentose phosphate cycle) (module M00004, complete in this genome):
(1) beta-D-Glucose 6-phosphate <=> D-Glucono-1,5-lactone 6-phosphate. beta-D-Glucose 6-phosphate + NADP+ <=> D-Glucono-1,5-lactone 6-phosphate + NADPH + H+ (R02736, EC 1.1.1.363, 1.1.1.49). Catalysed by glucose-6-phosphate 1-dehydrogenase: zwf (K227x_47650). Alternatively: beta-D-Glucose 6-phosphate + NAD+ <=> D-Glucono-1,5-lactone 6-phosphate + NADH + H+ (R10907, EC 1.1.1.363). Catalysed by glucose-6-phosphate 1-dehydrogenase: zwf.
(2) D-Glucono-1,5-lactone 6-phosphate <=> 6-Phospho-D-gluconate. D-Glucono-1,5-lactone 6-phosphate + H2O <=> 6-Phospho-D-gluconate (R02035, EC 3.1.1.31). Catalysed by 6-phosphogluconolactonase: pgl_3 (K227x_49390); 6-phosphogluconolactonase: pgl_2 (K227x_42580).
(3) 6-Phospho-D-gluconate <=> D-Ribulose 5-phosphate. 6-Phospho-D-gluconate + NADP+ <=> D-Ribulose 5-phosphate + CO2 + NADPH + H+ (R01528, EC 1.1.1.44). Catalysed by 6-phosphogluconate dehydrogenase: gndA (K227x_50340). Alternatively: 6-Phospho-D-gluconate + NAD+ <=> D-Ribulose 5-phosphate + CO2 + NADH + H+ (R10221, EC 1.1.1.343). Catalysed by 6-phosphogluconate dehydrogenase: gndA.
(4) D-Ribulose 5-phosphate <=> D-Xylulose 5-phosphate (R01529, EC 5.1.3.1). Catalysed by ribulose-phosphate 3-epimerase: rpe (K227x_45980).
(5) From the product of step 3: D-Ribulose 5-phosphate <=> D-Ribose 5-phosphate. D-Ribose 5-phosphate <=> D-Ribulose 5-phosphate (R01056, EC 5.3.1.6). Catalysed by ribose 5-phosphate isomerase B: rpiB_1 (K227x_15930), rpiB_2 (K227x_17640).
(6) D-Ribose 5-phosphate + D-Xylulose 5-phosphate <=> Sedoheptulose 7-phosphate + D-Glyceraldehyde 3-phosphate. Sedoheptulose 7-phosphate + D-Glyceraldehyde 3-phosphate <=> D-Ribose 5-phosphate + D-Xylulose 5-phosphate (R01641, EC 2.2.1.1). Catalysed by transketolase: tkt (K227x_17430).
(7) Sedoheptulose 7-phosphate + D-Glyceraldehyde 3-phosphate <=> D-Erythrose 4-phosphate + D-Fructose 6-phosphate (R08575, EC 2.2.1.2). Catalysed by transaldolase: tal (K227x_50790).
(8) D-Erythrose 4-phosphate + D-Xylulose 5-phosphate <=> D-Fructose 6-phosphate + D-Glyceraldehyde 3-phosphate. D-Fructose 6-phosphate + D-Glyceraldehyde 3-phosphate <=> D-Erythrose 4-phosphate + D-Xylulose 5-phosphate (R01067, EC 2.2.1.1). Catalysed by transketolase: tkt.
(9) D-Fructose 6-phosphate <=> alpha-D-Glucose 6-phosphate. alpha-D-Glucose 6-phosphate <=> D-Fructose 6-phosphate (R13199, EC 5.3.1.9). Catalysed by glucose-6-phosphate isomerase: pgi_1 (K227x_11550), pgi_2 (K227x_62670).
(10) alpha-D-Glucose 6-phosphate <=> beta-D-Glucose 6-phosphate (R02739, EC 5.1.3.15, 5.3.1.9). Catalysed by glucose-6-phosphate 1-epimerase: yeaD (K227x_53010); glucose-6-phosphate isomerase: pgi_1, pgi_2.

Valine/isoleucine biosynthesis, pyruvate => valine / 2-oxobutanoate => isoleucine (module M00019, complete in this genome):
(1) Pyruvate <=> (S)-2-Acetolactate. (S)-2-Acetolactate + CO2 <=> 2 Pyruvate (R00226, EC 2.2.1.6). Catalysed by acetolactate synthase I/II/III large subunit: ilvB1 (K227x_63060), alsS (K227x_63870); acetolactate synthase I/III small subunit: ilvH (K227x_16290).
(2) (S)-2-Acetolactate <=> 3-Hydroxy-3-methyl-2-oxobutanoic acid (R05071, EC 1.1.1.86). Catalysed by ketol-acid reductoisomerase: ilvC (K227x_16280).
(3) 3-Hydroxy-3-methyl-2-oxobutanoic acid => (R)-2,3-Dihydroxy-3-methylbutanoate. (R)-2,3-Dihydroxy-3-methylbutanoate + NADP+ <=> 3-Hydroxy-3-methyl-2-oxobutanoic acid + NADPH + H+ (R04440, EC 1.1.1.86). Catalysed by ketol-acid reductoisomerase: ilvC.
Alternative to steps 2-3: (S)-2-Acetolactate => (R)-2,3-Dihydroxy-3-methylbutanoate. (R)-2,3-Dihydroxy-3-methylbutanoate + NADP+ <=> (S)-2-Acetolactate + NADPH + H+ (R04439, EC 1.1.1.86). Catalysed by ketol-acid reductoisomerase: ilvC.
(4) (R)-2,3-Dihydroxy-3-methylbutanoate <=> 3-Methyl-2-oxobutanoic acid. (R)-2,3-Dihydroxy-3-methylbutanoate <=> 3-Methyl-2-oxobutanoic acid + H2O (R04441, EC 4.2.1.9). Catalysed by dihydroxy-acid dehydratase: ilvD_1 (K227x_11460).
(5) 3-Methyl-2-oxobutanoic acid <=> L-Valine. L-Valine + 2-Oxoglutarate <=> 3-Methyl-2-oxobutanoic acid + L-Glutamate (R01214, EC 2.6.1.42). Catalysed by branched-chain amino acid aminotransferase: ilvE (K227x_20140), K227x_50690.
(6) New starting compound: 2-Oxobutanoate <=> (S)-2-Aceto-2-hydroxybutanoate. Pyruvate + 2-Oxobutanoate <=> (S)-2-Aceto-2-hydroxybutanoate + CO2 (R08648, EC 2.2.1.6). Catalysed by acetolactate synthase I/II/III large subunit: ilvB1, alsS; acetolactate synthase I/III small subunit: ilvH.
(7) (S)-2-Aceto-2-hydroxybutanoate <=> (R)-3-Hydroxy-3-methyl-2-oxopentanoate (R05069, EC 1.1.1.86). Catalysed by ketol-acid reductoisomerase: ilvC.
(8) (R)-3-Hydroxy-3-methyl-2-oxopentanoate => (R)-2,3-Dihydroxy-3-methylpentanoate. (R)-2,3-Dihydroxy-3-methylpentanoate + NADP+ <=> (R)-3-Hydroxy-3-methyl-2-oxopentanoate + NADPH + H+ (R05068, EC 1.1.1.86). Catalysed by ketol-acid reductoisomerase: ilvC.
(9) (R)-2,3-Dihydroxy-3-methylpentanoate <=> (S)-3-Methyl-2-oxopentanoic acid. (R)-2,3-Dihydroxy-3-methylpentanoate <=> (S)-3-Methyl-2-oxopentanoic acid + H2O (R05070, EC 4.2.1.9). Catalysed by dihydroxy-acid dehydratase: ilvD_1.
(10) (S)-3-Methyl-2-oxopentanoic acid <=> L-Isoleucine. L-Isoleucine + 2-Oxoglutarate <=> (S)-3-Methyl-2-oxopentanoic acid + L-Glutamate (R02199, EC 2.6.1.42). Catalysed by branched-chain amino acid aminotransferase: ilvE, K227x_50690.

De novo purine biosynthesis, PRPP + glutamine => IMP (module M00048, complete in this genome):
(1) 5-Phospho-alpha-D-ribose 1-diphosphate + L-Glutamine <=> 5-Phosphoribosylamine. 5-Phosphoribosylamine + Diphosphate + L-Glutamate <=> L-Glutamine + 5-Phospho-alpha-D-ribose 1-diphosphate + H2O (R01072, EC 2.4.2.14). Catalysed by amidophosphoribosyltransferase: purF (K227x_61640).
(2) 5-Phosphoribosylamine <=> 5'-Phosphoribosylglycinamide. ATP + 5-Phosphoribosylamine + Glycine <=> ADP + Orthophosphate + 5'-Phosphoribosylglycinamide (R04144, EC 6.3.4.13). Catalysed by phosphoribosylamine---glycine ligase: purD (K227x_08630).
(3) 5'-Phosphoribosylglycinamide <=> 5'-Phosphoribosyl-N-formylglycinamide. 10-Formyltetrahydrofolate + 5'-Phosphoribosylglycinamide <=> Tetrahydrofolate + 5'-Phosphoribosyl-N-formylglycinamide (R04325, EC 2.1.2.2). Catalysed by phosphoribosylglycinamide formyltransferase 1: purN (K227x_40970).
(4) 5'-Phosphoribosyl-N-formylglycinamide <=> 2-(Formamido)-N1-(5'-phosphoribosyl)acetamidine. ATP + 5'-Phosphoribosyl-N-formylglycinamide + L-Glutamine + H2O <=> ADP + Orthophosphate + 2-(Formamido)-N1-(5'-phosphoribosyl)acetamidine + L-Glutamate (R04463, EC 6.3.5.3). Catalysed by phosphoribosylformylglycinamidine synthase subunit PurQ / glutaminase: purQ (K227x_08020); phosphoribosylformylglycinamidine synthase subunit PurSL: purL (K227x_62490).
(5) 2-(Formamido)-N1-(5'-phosphoribosyl)acetamidine <=> Aminoimidazole ribotide. ATP + 2-(Formamido)-N1-(5'-phosphoribosyl)acetamidine <=> ADP + Orthophosphate + Aminoimidazole ribotide (R04208, EC 6.3.3.1). Catalysed by phosphoribosylformylglycinamidine cyclo-ligase: purM (K227x_29220).
(6) Aminoimidazole ribotide <=> 5-Carboxyamino-1-(5-phospho-D-ribosyl)imidazole. ATP + Aminoimidazole ribotide + HCO3- <=> ADP + Orthophosphate + 5-Carboxyamino-1-(5-phospho-D-ribosyl)imidazole (R07404, EC 6.3.4.18). Catalysed by 5-(carboxyamino)imidazole ribonucleotide synthase: purK (K227x_36580).
(7) 5-Carboxyamino-1-(5-phospho-D-ribosyl)imidazole <=> 1-(5-Phospho-D-ribosyl)-5-amino-4-imidazolecarboxylate (R07405, EC 5.4.99.18). Catalysed by 5-(carboxyamino)imidazole ribonucleotide mutase: purE (K227x_36570).
(8) 1-(5-Phospho-D-ribosyl)-5-amino-4-imidazolecarboxylate <=> 1-(5'-Phosphoribosyl)-5-amino-4-(N-succinocarboxamide)-imidazole. ATP + 1-(5-Phospho-D-ribosyl)-5-amino-4-imidazolecarboxylate + L-Aspartate <=> ADP + Orthophosphate + 1-(5'-Phosphoribosyl)-5-amino-4-(N-succinocarboxamide)-imidazole (R04591, EC 6.3.2.6). Catalysed by phosphoribosylaminoimidazole-succinocarboxamide synthase: purC (K227x_42190).
(9) 1-(5'-Phosphoribosyl)-5-amino-4-(N-succinocarboxamide)-imidazole <=> 1-(5'-Phosphoribosyl)-5-amino-4-imidazolecarboxamide. 1-(5'-Phosphoribosyl)-5-amino-4-(N-succinocarboxamide)-imidazole <=> Fumarate + 1-(5'-Phosphoribosyl)-5-amino-4-imidazolecarboxamide (R04559, EC 4.3.2.2). Catalysed by adenylosuccinate lyase: purB (K227x_08920).
(10) 1-(5'-Phosphoribosyl)-5-amino-4-imidazolecarboxamide <=> 1-(5'-Phosphoribosyl)-5-formamido-4-imidazolecarboxamide. 10-Formyltetrahydrofolate + 1-(5'-Phosphoribosyl)-5-amino-4-imidazolecarboxamide <=> Tetrahydrofolate + 1-(5'-Phosphoribosyl)-5-formamido-4-imidazolecarboxamide (R04560, EC 2.1.2.3). Catalysed by phosphoribosylaminoimidazolecarboxamide formyltransferase / IMP cyclohydrolase: purH (K227x_63760).
(11) 1-(5'-Phosphoribosyl)-5-formamido-4-imidazolecarboxamide <=> IMP. IMP + H2O <=> 1-(5'-Phosphoribosyl)-5-formamido-4-imidazolecarboxamide (R01127, EC 3.5.4.10). Catalysed by phosphoribosylaminoimidazolecarboxamide formyltransferase / IMP cyclohydrolase: purH.

Glycolysis (Embden-Meyerhof pathway), glucose => pyruvate (module M00001, complete in this genome):
(1) alpha-D-Glucose <=> alpha-D-Glucose 6-phosphate. ATP + alpha-D-Glucose <=> ADP + alpha-D-Glucose 6-phosphate (R01786, EC 2.7.1.2). Catalysed by glucokinase: glcK_1 (K227x_08410), glcK_2 (K227x_25490), glcK_3 (K227x_39520), glcK_4 (K227x_43970).
(2) alpha-D-Glucose 6-phosphate <=> D-Fructose 6-phosphate. Reaction R13199 (pgi_1, pgi_2), as in step 9 of module M00004.
(3) D-Fructose 6-phosphate <=> D-Fructose 1,6-bisphosphate. ATP + D-Fructose 6-phosphate <=> ADP + D-Fructose 1,6-bisphosphate (R00756, EC 2.7.1.11). Catalysed by 6-phosphofructokinase 1: pfkA (K227x_04800); ATP-dependent phosphofructokinase / diphosphate-dependent phosphofructokinase: pfp_2 (K227x_47500).
(4) D-Fructose 1,6-bisphosphate <=> Glycerone phosphate + D-Glyceraldehyde 3-phosphate (R01068, EC 4.1.2.13). Catalysed by fructose-bisphosphate aldolase, class II: fbaA (K227x_13000); fructose-bisphosphate aldolase, class I: fbaB (K227x_04680).
(5) Glycerone phosphate <=> D-Glyceraldehyde 3-phosphate. Reaction R01015.
(6) D-Glyceraldehyde 3-phosphate <=> 3-Phospho-D-glyceroyl phosphate. D-Glyceraldehyde 3-phosphate + Orthophosphate + NAD+ <=> 3-Phospho-D-glyceroyl phosphate + NADH + H+ (R01061, EC 1.2.1.12). Catalysed by glyceraldehyde 3-phosphate dehydrogenase (phosphorylating): gapA (K227x_00760).
(7) 3-Phospho-D-glyceroyl phosphate <=> 3-Phospho-D-glycerate. ATP + 3-Phospho-D-glycerate <=> ADP + 3-Phospho-D-glyceroyl phosphate (R01512, EC 2.7.2.3). Catalysed by phosphoglycerate kinase: pgk (K227x_29560).
(8) 3-Phospho-D-glycerate <=> 2-Phospho-D-glycerate. 2-Phospho-D-glycerate <=> 3-Phospho-D-glycerate (R01518, EC 5.4.2.11, 5.4.2.12). Catalysed by 2,3-bisphosphoglycerate-dependent phosphoglycerate mutase: gpmA_1 (K227x_05240), gpmA_2 (K227x_23960); 2,3-bisphosphoglycerate-independent phosphoglycerate mutase: gpmI (K227x_11540); 2,3-bisphosphoglycerate-dependent phosphoglycerate mutase: K227x_45080.
(9) 2-Phospho-D-glycerate <=> Phosphoenolpyruvate. 2-Phospho-D-glycerate <=> Phosphoenolpyruvate + H2O (R00658, EC 4.2.1.11). Catalysed by enolase 1/2/3: eno (K227x_47540).
(10) Phosphoenolpyruvate <=> Pyruvate. ATP + Pyruvate <=> ADP + Phosphoenolpyruvate (R00200, EC 2.7.1.40). Catalysed by pyruvate kinase: pyk (K227x_63180).

Histidine biosynthesis, PRPP => histidine (module M00026, complete in this genome):
(1) 5-Phospho-alpha-D-ribose 1-diphosphate <=> 1-(5-Phospho-D-ribosyl)-ATP. 1-(5-Phospho-D-ribosyl)-ATP + Diphosphate <=> ATP + 5-Phospho-alpha-D-ribose 1-diphosphate (R01071, EC 2.4.2.17). Catalysed by ATP phosphoribosyltransferase: hisG (K227x_63260).
(2) 1-(5-Phospho-D-ribosyl)-ATP <=> Phosphoribosyl-AMP. 1-(5-Phospho-D-ribosyl)-ATP + H2O <=> Phosphoribosyl-AMP + Diphosphate (R04035, EC 3.6.1.31). Catalysed by phosphoribosyl-ATP pyrophosphohydrolase: hisE (K227x_63270).
(3) Phosphoribosyl-AMP <=> 5-(5-Phospho-D-ribosylaminoformimino)-1-(5-phosphoribosyl)-imidazole-4-carboxamide. Reaction R04037.
(4) 5-(5-Phospho-D-ribosylaminoformimino)-1-(5-phosphoribosyl)-imidazole-4-carboxamide <=> N-(5'-Phospho-D-1'-ribulosylformimino)-5-amino-1-(5''-phospho-D-ribosyl)-4-imidazolecarboxamide. Reaction R04640.
(5) N-(5'-Phospho-D-1'-ribulosylformimino)-5-amino-1-(5''-phospho-D-ribosyl)-4-imidazolecarboxamide <=> D-erythro-1-(Imidazol-4-yl)glycerol 3-phosphate. N-(5'-Phospho-D-1'-ribulosylformimino)-5-amino-1-(5''-phospho-D-ribosyl)-4-imidazolecarboxamide + L-Glutamine <=> D-erythro-1-(Imidazol-4-yl)glycerol 3-phosphate + 1-(5'-Phosphoribosyl)-5-amino-4-imidazolecarboxamide + L-Glutamate (R04558, EC 4.3.2.10). Catalysed by imidazole glycerol-phosphate synthase subunit HisF: hisF (K227x_63740); imidazole glycerol-phosphate synthase subunit HisH: hisH1 (K227x_63280).
(6) D-erythro-1-(Imidazol-4-yl)glycerol 3-phosphate <=> 3-(Imidazol-4-yl)-2-oxopropyl phosphate. D-erythro-1-(Imidazol-4-yl)glycerol 3-phosphate <=> 3-(Imidazol-4-yl)-2-oxopropyl phosphate + H2O (R03457, EC 4.2.1.19). Catalysed by imidazoleglycerol-phosphate dehydratase: hisB (K227x_09500).
(7) 3-(Imidazol-4-yl)-2-oxopropyl phosphate <=> L-Histidinol phosphate. L-Histidinol phosphate + 2-Oxoglutarate <=> 3-(Imidazol-4-yl)-2-oxopropyl phosphate + L-Glutamate (R03243, EC 2.6.1.9). Catalysed by histidinol-phosphate aminotransferase: hisC (K227x_09490).
(8) L-Histidinol phosphate <=> L-Histidinol. L-Histidinol phosphate + H2O <=> L-Histidinol + Orthophosphate (R03013, EC 3.1.3.15). Catalysed by histidinol-phosphatase (PHP family): hisK (K227x_31070); histidinol-phosphatase: hisN (K227x_09350).
(9) L-Histidinol <=> L-Histidinal. L-Histidinol + NAD+ <=> L-Histidinal + NADH + H+ (R03012, EC 1.1.1.23). Catalysed by histidinol dehydrogenase: hisD (K227x_09480).
(10) L-Histidinal <=> L-Histidine. L-Histidinal + H2O + NAD+ <=> L-Histidine + NADH + H+ (R01163, EC 1.1.1.23). Catalysed by histidinol dehydrogenase: hisD.

PreQ1 biosynthesis, GTP => 7-Aminomethyl-7-deazaguanine (module M00988, complete in this genome):
(1) GTP <=> Formamidopyrimidine nucleoside triphosphate. GTP + H2O <=> Formamidopyrimidine nucleoside triphosphate (R00428, EC 3.5.4.16). Catalysed by GTP cyclohydrolase IA: folE (K227x_56450).
(2) Formamidopyrimidine nucleoside triphosphate <=> 2,5-Diaminopyrimidine nucleoside triphosphate. Formamidopyrimidine nucleoside triphosphate + H2O <=> 2,5-Diaminopyrimidine nucleoside triphosphate + Formate (R05046, EC 3.5.4.16). Catalysed by GTP cyclohydrolase IA: folE.
(3) 2,5-Diaminopyrimidine nucleoside triphosphate <=> 2,5-Diamino-6-(5'-triphosphoryl-3',4'-trihydroxy-2'-oxopentyl)-amino-4-oxopyrimidine (R05048, EC 3.5.4.16). Catalysed by GTP cyclohydrolase IA: folE.
(4) 2,5-Diamino-6-(5'-triphosphoryl-3',4'-trihydroxy-2'-oxopentyl)-amino-4-oxopyrimidine <=> 7,8-Dihydroneopterin 3'-triphosphate. 7,8-Dihydroneopterin 3'-triphosphate + H2O <=> 2,5-Diamino-6-(5'-triphosphoryl-3',4'-trihydroxy-2'-oxopentyl)-amino-4-oxopyrimidine (R04639, EC 3.5.4.16). Catalysed by GTP cyclohydrolase IA: folE.
(5) 7,8-Dihydroneopterin 3'-triphosphate <=> 6-Carboxy-5,6,7,8-tetrahydropterin. 7,8-Dihydroneopterin 3'-triphosphate + H2O <=> 6-Carboxy-5,6,7,8-tetrahydropterin + Acetaldehyde + Triphosphate (R09959, EC 4.1.2.50). Catalysed by 6-pyruvoyltetrahydropterin/6-carboxytetrahydropterin synthase: queD_1 (K227x_20360), queD_2 (K227x_40010).
(6) 6-Carboxy-5,6,7,8-tetrahydropterin <=> 7-Carboxy-7-carbaguanine. 6-Carboxy-5,6,7,8-tetrahydropterin <=> 7-Carboxy-7-carbaguanine + Ammonia (R10002, EC 4.3.99.3). Catalysed by 7-carboxy-7-deazaguanine synthase: queE (K227x_41660).
(7) 7-Carboxy-7-carbaguanine <=> 7-Cyano-7-carbaguanine. 2 ATP + Ammonia + 7-Carboxy-7-carbaguanine <=> 2 AMP + 2 Diphosphate + 7-Cyano-7-carbaguanine (R09978, EC 6.3.4.20). Catalysed by 7-cyano-7-deazaguanine synthase: queC_1 (K227x_08850), queC_2 (K227x_37350).
(8) 7-Cyano-7-carbaguanine <=> 7-Aminomethyl-7-carbaguanine. 7-Aminomethyl-7-carbaguanine + 2 NADP+ <=> 7-Cyano-7-carbaguanine + 2 NADPH + 2 H+ (R07605, EC 1.7.1.13). Catalysed by 7-cyano-7-deazaguanine reductase: queF (K227x_41650).

Shikimate pathway, phosphoenolpyruvate + erythrose-4P => chorismate (module M00022, complete in this genome):
(1) Phosphoenolpyruvate + D-Erythrose 4-phosphate <=> 2-Dehydro-3-deoxy-D-arabino-heptonate 7-phosphate. Phosphoenolpyruvate + D-Erythrose 4-phosphate + H2O <=> 2-Dehydro-3-deoxy-D-arabino-heptonate 7-phosphate + Orthophosphate (R01826, EC 2.5.1.54). Catalysed by 3-deoxy-7-phosphoheptulonate synthase: aroH_1 (K227x_06000), aroG (K227x_39010); 3-deoxy-7-phosphoheptulonate synthase: aroF (K227x_63520).
(2) 2-Dehydro-3-deoxy-D-arabino-heptonate 7-phosphate <=> 3-Dehydroquinate. 2-Dehydro-3-deoxy-D-arabino-heptonate 7-phosphate <=> 3-Dehydroquinate + Orthophosphate (R03083, EC 4.2.3.4). Catalysed by 3-dehydroquinate synthase: aroB_1 (K227x_21350), aroB_2 (K227x_24090).
(3) 3-Dehydroquinate <=> 3-Dehydroshikimate. 3-Dehydroquinate <=> 3-Dehydroshikimate + H2O (R03084, EC 4.2.1.10). Catalysed by 3-dehydroquinate dehydratase / shikimate dehydrogenase: aroE (K227x_60330).
(4) 3-Dehydroshikimate <=> Shikimate. Shikimate + NADP+ <=> 3-Dehydroshikimate + NADPH + H+ (R02413, EC 1.1.1.25). Catalysed by 3-dehydroquinate dehydratase / shikimate dehydrogenase: aroE.
(5) Shikimate <=> Shikimate 3-phosphate. ATP + Shikimate <=> ADP + Shikimate 3-phosphate (R02412, EC 2.7.1.71). Catalysed by shikimate kinase: aroL (K227x_49220).
(6) Shikimate 3-phosphate <=> 5-O-(1-Carboxyvinyl)-3-phosphoshikimate. Phosphoenolpyruvate + Shikimate 3-phosphate <=> Orthophosphate + 5-O-(1-Carboxyvinyl)-3-phosphoshikimate (R03460, EC 2.5.1.19). Catalysed by 3-phosphoshikimate 1-carboxyvinyltransferase: aroA (K227x_25740).
(7) 5-O-(1-Carboxyvinyl)-3-phosphoshikimate <=> Chorismate. 5-O-(1-Carboxyvinyl)-3-phosphoshikimate <=> Chorismate + Orthophosphate (R01714, EC 4.2.3.5). Catalysed by chorismate synthase: aroC (K227x_17630).

Tryptophan biosynthesis, chorismate => tryptophan (module M00023, complete in this genome):
(1) Chorismate <=> Anthranilate. Chorismate + Ammonia <=> Anthranilate + Pyruvate + H2O (R00985, EC 4.1.3.27). Catalysed by anthranilate synthase component I: trpE (K227x_17280); anthranilate synthase component II: pabA (K227x_12690), trpG (K227x_20290). Alternatively: Chorismate + L-Glutamine <=> Anthranilate + Pyruvate + L-Glutamate (R00986, EC 4.1.3.27). Catalysed by anthranilate synthase component I: trpE; anthranilate synthase component II: pabA, trpG.
(2) Anthranilate <=> N-(5-Phospho-D-ribosyl)anthranilate. N-(5-Phospho-D-ribosyl)anthranilate + Diphosphate <=> Anthranilate + 5-Phospho-alpha-D-ribose 1-diphosphate (R01073, EC 2.4.2.18). Catalysed by anthranilate phosphoribosyltransferase: trpD (K227x_59510).
(3) N-(5-Phospho-D-ribosyl)anthranilate <=> 1-(2-Carboxyphenylamino)-1-deoxy-D-ribulose 5-phosphate (R03509, EC 5.3.1.24). Catalysed by phosphoribosylanthranilate isomerase: trpF (K227x_39770).
